One subsystem of CG (cumbof/muODE), a genome-scale metabolic model of an organism or community that the file does not name: 3 reactions and 5 genes.

1. N-Acetyl-D-glucosamine-6-phosphate amidohydrolase, EC 3.5.1.25
   H2O + N-Acetyl-D-glucosamine 6-phosphate => Acetate + D-Glucosamine phosphate  (cytosol)
   Genes: CP102272_1_1533 or CP102272_1_2132 or CP102272_1_4616
   KEGG R02059; MetaNetX MNXR95528

2. N-Acetyl-D-galactosamine 6-phosphate amidohydrolase, EC 3.5.1.25
   H2O + N-Acetyl-D-galactosamine 6-phosphate <=> Acetate + D-Galactosamine 6-phosphate  (cytosol)
   Genes: CP102272_1_1533 or CP102272_1_2132 or CP102272_1_4616
   KEGG R05168; MetaNetX MNXR109369

3. ATP:D-tagatose-6-phosphate 1-phosphotransferase, EC 2.7.1.11
   ATP + D-Tagatose 6-phosphate => H+ + ADP + D-Tagatose 1,6-biphosphate  (cytosol)
   Genes: CP102272_1_2376 or CP102272_1_5333
   KEGG R03236; MetaNetX MNXR102509

Genes: CP102272_1_1533, CP102272_1_2132, CP102272_1_4616, CP102272_1_2376, CP102272_1_5333

Subsystem: D-galactosamine and N-acetyl-D-galactosamine degradation